Biotin metabolism in Alistipes inops == Tidjanibacter massiliensis (metagenomic species pangenome msp_0230)
Subsystem of Gut microbiome atlas model msp_0230, a genome-scale metabolic model of Alistipes inops == Tidjanibacter massiliensis (metagenomic species pangenome msp_0230). It holds 3 reactions.
The model file names no subsystems; reactions are grouped by the subsystem or pathway that their identifiers have in BiGG, VMH, KEGG or MetaCyc, so a group may be only a fragment of its pathway.

- PPi + Biotinyl-5-AMP => ATP + H+ + BIOT in the cytosol. Biotin:CoA ligase (AMP-forming) (EC 6.2.1.11, 6.3.4.9, 6.3.4.10, 6.3.4.11, 6.3.4.15), no gene assigned.
- ATP + CO2 + 7-8-Diaminononanoate => ADP + Phosphate + 3 H+ + Dethiobiotin in the cytosol. 7,8-Diaminononanoate:carbon-dioxide cyclo-ligase (EC 6.3.3.3), no gene assigned.
- Biotinyl-5-AMP + Apo-[carboxylase] => AMP + Holo-[carboxylase] in the cytosol. Biotinyl-5'-AMP:apo-[carboxylase] ligase (AMP-forming) (EC 6.3.4.9, 6.3.4.10, 6.3.4.11, 6.3.4.15), no gene assigned.